modelPP_COL (edkerk/pcSecYeastSpecies): Reactions with no subsystem (part 1 of 117)
Organism: Komagataella phaffii GS115
18080 reactions and 849 genes.

reaction | equation | compartment | EC | gene rule | PMID
formate-tetrahydrofolate ligase | H2O + ATP + 5-Formyltetrahydrofolate -> H+ + Phosphate + ADP + 10-Formyltetrahydrofolate | cytoplasm | - | - | -
N-Formyl-tyrosine synthase | L-Tyrosine + 10-Formyltetrahydrofolate -> H+ + Tetrahydrofolate + N-Formyl-L-tyrosine | cytoplasm | - | - | -
N-formyltyrosine oxidase | H+ + NADPH + 2 N-Formyl-L-tyrosine -> NADP + N,N-bisformyl-dityrosine | cytoplasm | - | PAS_chr4_0806 | -
N-formyltyrosine oxidase | H+ + NADPH + 2 N-Formyl-L-tyrosine -> NADP + N,N-bisformyl-dityrosine | cytoplasm | - | PAS_chr3_0957 | -
Cofactor composition (mmol/g DCW) | 1e-06 NAD+ [cytoplasm] + 1e-06 NADP [cytoplasm] + 1e-06 Reduced glutathione [cytoplasm] + 1e-06 CoA [cytoplasm] + 1e-06 FAD [cytoplasm] + 1e-06 FMN [cytoplasm] + 1e-06 Ubiquinone-6 [mitochondrion] + 1e-06 Protoheme [mitochondrion] + 1e-06 Thiamine [cytoplasm] + 1e-06 Tetrahydrofolate [cytoplasm] + 1e-06 Biotin [cytoplasm] -> Cofactors and small molecules [cytoplasm] | several | - | - | -
Biomass composition (g/g) | 45 H2O + 45 ATP + 0.062 Lipids + 0.120213 Protein + 0.369 Carbohydrates + 0.066 RNA + 0.0013 DNA + Cofactors and small molecules -> 45 H+ + 45 Phosphate + 45 ADP + Biomass | cytoplasm | - | - | -
Biomass composition 80:20 (g/g) | 104.7 H2O + 104.7 ATP + 0.088 Lipids + 0.349 Protein + 0.359 Carbohydrates + 0.05 RNA + 0.001 DNA + Cofactors and small molecules -> 104.7 H+ + 104.7 Phosphate + 104.7 ADP + Biomass | cytoplasm | - | - | - Closed in the default model.
Biomass composition 60:40 (g/g) | 125.65 H2O + 94.71 ATP + 0.065 Lipids + 0.378 Protein + 0.304 Carbohydrates + 0.053 RNA + 0.0015 DNA + Cofactors and small molecules -> 94.71 H+ + 94.71 Phosphate + 94.71 ADP + Biomass | cytoplasm | - | - | - Closed in the default model.
Biomass composition 40:60 (g/g) | 21.067 H2O + 125.65 ATP + 0.073 Lipids + 0.427 Protein + 0.291 Carbohydrates + 0.045 RNA + 0.0029 DNA + Cofactors and small molecules -> 125.65 H+ + 125.65 Phosphate + 125.65 ADP + Biomass | cytoplasm | - | - | - Closed in the default model.
Biomass composition 80:20 (g/g) | 69.79 H2O + 69.79 ATP + 0.016 Lipids + 0.385 Protein + 0.388 Carbohydrates + 0.069 RNA + 0.0013 DNA + Cofactors and small molecules -> 69.79 H+ + 69.79 Phosphate + 69.79 ADP + Biomass | cytoplasm | - | - | - Closed in the default model.
Biomass composition 60:40 (g/g) | 90.8 H2O + 90.8 ATP + 0.019 Lipids + 0.421 Protein + 0.371 Carbohydrates + 0.063 RNA + 0.0017 DNA + Cofactors and small molecules -> 90.8 H+ + 90.8 Phosphate + 90.8 ADP + Biomass | cytoplasm | - | - | - Closed in the default model.
Biomass composition 40:60 (g/g) | 89.69 H2O + 89.69 ATP + 0.057 Lipids + 0.368 Protein + 0.33 Carbohydrates + 0.065 RNA + 0.0019 DNA + Cofactors and small molecules -> 89.69 H+ + 89.69 Phosphate + 89.69 ADP + Biomass | cytoplasm | - | - | - Closed in the default model.
Biomass composition (g/g)- Glycerol | 70.66 H2O + 70.66 ATP + 0.0248 Lipids + 0.4097 Protein + 0.3589 Carbohydrates + 0.0737 RNA + 0.0019 DNA + Cofactors and small molecules -> 70.66 H+ + 70.66 Phosphate + 70.66 ADP + Biomass | cytoplasm | - | - | - Closed in the default model.
Biomass composition (g/g)- Methanol | 166.771 H2O + 166.771 ATP + 0.0197 Lipids + 0.5023 Protein + 0.2724 Carbohydrates + 0.0649 RNA + 0.0018 DNA + Cofactors and small molecules -> 166.771 H+ + 166.771 Phosphate + 166.771 ADP + Biomass | cytoplasm | - | - | - Closed in the default model.
phosphoribosylaminoimidazolecarboxamide formyltransferase | Tetrahydrofolate + 5-Formamido-1-(5-phospho-D-ribosyl)imidazole-4-carboxamide -> 10-Formyltetrahydrofolate + 5-Amino-1-(5-Phospho-D-ribosyl)imidazole-4-carboxamide | cytoplasm | - | PAS_chr2-1_0660 | -
methenyltetrahydrofolate cyclohydrolase | H+ + 10-Formyltetrahydrofolate -> H2O + 5,10-Methenyltetrahydrofolate | cytoplasm | - | PAS_chr1-4_0632 | -
methenyltetrahydrofolate cyclohydrolase | H2O + 5,10-Methenyltetrahydrofolate -> H+ + 10-Formyltetrahydrofolate | cytoplasm | - | PAS_chr1-4_0632 | -
phosphoribosylaminoimidazolecarboxamide formyltransferase | 10-Formyltetrahydrofolate + 5-Amino-1-(5-Phospho-D-ribosyl)imidazole-4-carboxamide -> Tetrahydrofolate + 5-Formamido-1-(5-phospho-D-ribosyl)imidazole-4-carboxamide | cytoplasm | - | PAS_chr2-1_0660 | -
IMP cyclohydrolase | 5-Formamido-1-(5-phospho-D-ribosyl)imidazole-4-carboxamide -> H2O + IMP | cytoplasm | - | PAS_chr2-1_0660 | -
adenylosuccinate synthase | IMP + GTP + L-Aspartate -> 2 H+ + Phosphate + GDP + N6-(1,2-Dicarboxyethyl)-AMP | cytoplasm | - | PAS_chr4_0613 | -
adenylsuccinate lyase | N6-(1,2-Dicarboxyethyl)-AMP -> AMP + Fumarate | cytoplasm | - | PAS_chr2-2_0329 | -
Fumarate dependent DHORD | Fumarate + (S)-Dihydroorotate -> Succinate + Orotate | cytoplasm | - | PAS_chr2-2_0021 | -
orotate phosphoribosyltransferase | 5-Phospho-alpha-D-ribose 1-diphosphate + Orotate -> Diphosphate + Orotidine 5'-phosphate | cytoplasm | - | PAS_chr3_1197 | -
orotidine-5'-phosphate decarboxylase | H+ + Orotidine 5'-phosphate -> CO2 + UMP | cytoplasm | - | PAS_chr3_0381 | -
FAB RNA mmol/g | 4.352 H2O + 7.46 ATP + 0.673 AMP + 0.728 UMP + 0.961 GMP + 0.782 CMP -> 7.46 H+ + 7.46 Phosphate + 7.46 ADP + fabRNA | cytoplasm | - | - | -
total fab g/g fab | 0.997 fabAA + 0.003 fabRNA + 2.84e-05 fabDNA -> fab | cytoplasm | - | - | -
ROL RNA mmol/g | 4.342 H2O + 7.444 ATP + 0.977 AMP + 0.716 UMP + 0.808 GMP + 0.601 CMP -> 7.444 H+ + 7.444 Phosphate + 7.444 ADP + rolRNA | cytoplasm | - | - | - Closed in the default model.
total ROL g/g ROL | 0.997 rolAA + 0.003 rolRNA + 2.84e-05 rolDNA -> rol | cytoplasm | - | - | - Closed in the default model.
5'-nucleotidase (UMP) | H2O + UMP -> Phosphate + Uridine | cytoplasm | - | PAS_chr1-3_0130 | -
tRNA-dihydrouridine synthase | H+ + NADPH + Uridine -> NADP + 3,4-dihydrouridine | cytoplasm | - | PAS_chr1-4_0247 | -
tRNA-dihydrouridine synthase | H+ + NADPH + Uridine -> NADP + 3,4-dihydrouridine | cytoplasm | - | PAS_FragB_0019 | -
uridine kinase (ATP:Uridine) | ATP + Uridine -> H+ + ADP + UMP | cytoplasm | - | PAS_chr2-1_0770 | -
RNA composition (mmol/g) - polymerization | 0.8794 AMP + 0.7618 UMP + 0.7045 GMP + 0.7774 CMP -> RNA | cytoplasm | - | PAS_chr3_0942 and PAS_chr1-1_0259 and PAS_chr3_0568 and PAS_chr3_0651 and PAS_chr3_0574 and PAS_chr2-2_0431 and PAS_chr2-2_0387 and PAS_chr2-1_0125 and PAS_chr2-1_0554 and PAS_chr4_0826 and PAS_chr1-4_0324 and PAS_chr4_0925 and PAS_chr4_0697 and PAS_chr4_0302 and PAS_chr4_0239 and PAS_chr1-4_0645 and PAS_chr4_0735 | -
RNA composition (mmol/g) - polymerization | 0.8794 AMP + 0.7618 UMP + 0.7045 GMP + 0.7774 CMP -> RNA | cytoplasm | - | PAS_chr1-4_0359 | -
RNA composition (mmol/g) - polymerization | 0.8794 AMP + 0.7618 UMP + 0.7045 GMP + 0.7774 CMP -> RNA | cytoplasm | - | PAS_chr2-1_0223 | -
RNA composition (mmol/g) - polymerization | 0.8794 AMP + 0.7618 UMP + 0.7045 GMP + 0.7774 CMP -> RNA | cytoplasm | - | PAS_chr2-2_0434 | -
RNA composition (mmol/g) - polymerization | 0.8794 AMP + 0.7618 UMP + 0.7045 GMP + 0.7774 CMP -> RNA | cytoplasm | - | PAS_chr2-2_0309 | -
RNA composition (mmol/g) - polymerization | 0.8794 AMP + 0.7618 UMP + 0.7045 GMP + 0.7774 CMP -> RNA | cytoplasm | - | PAS_chr2-2_0104 | -
RNA composition (mmol/g) - polymerization | 0.8794 AMP + 0.7618 UMP + 0.7045 GMP + 0.7774 CMP -> RNA | cytoplasm | - | PAS_chr3_0157 | -
RNA composition (mmol/g) - polymerization | 0.8794 AMP + 0.7618 UMP + 0.7045 GMP + 0.7774 CMP -> RNA | cytoplasm | - | PAS_chr3_0244 | -
RNA composition (mmol/g) - polymerization | 0.8794 AMP + 0.7618 UMP + 0.7045 GMP + 0.7774 CMP -> RNA | cytoplasm | - | PAS_chr3_0244 | -
RNA composition (mmol/g) - polymerization | 0.8794 AMP + 0.7618 UMP + 0.7045 GMP + 0.7774 CMP -> RNA | cytoplasm | - | PAS_chr3_0707 | -
RNA composition (mmol/g) - polymerization | 0.8794 AMP + 0.7618 UMP + 0.7045 GMP + 0.7774 CMP -> RNA | cytoplasm | - | PAS_chr4_0344 | -
RNA composition (mmol/g) - polymerization | 0.8794 AMP + 0.7618 UMP + 0.7045 GMP + 0.7774 CMP -> RNA | cytoplasm | - | PAS_chr4_0906 | -
UMP kinase | ATP + UMP -> ADP + UDP | cytoplasm | - | PAS_chr2-1_0543 | -
uridine kinase (GTP:Uridine) | GTP + Uridine -> H+ + UMP + GDP | cytoplasm | - | PAS_chr2-1_0770 | -
orotate phosphoribosyltransferase | Diphosphate + Orotidine 5'-phosphate -> 5-Phospho-alpha-D-ribose 1-diphosphate + Orotate | cytoplasm | - | PAS_chr3_1197 | -
xanthine phosphoribosyltransferase | 5-Phospho-alpha-D-ribose 1-diphosphate + Xanthine -> Diphosphate + Xanthosine 5'-phosphate | cytoplasm | - | PAS_chr2-1_0681 | -
GMP synthase | H2O + L-Glutamine + ATP + Xanthosine 5'-phosphate -> Diphosphate + 2 H+ + L-Glutamate + AMP + GMP | cytoplasm | - | PAS_chr1-3_0191 | -
Aminoacid composition mmol/g) | 0.803 L-Glutamine + 0.803 L-Glutamate + 0.068 L-Methionine + 0.56 L-Serine + 0.932 L-Alanine + 0.389 L-Aspartate + 0.618 Glycine + 0.389 L-Asparagine + 0.609 L-Arginine + 0.114 Ornithine + 0.124 L-Tryptophan + 0.275 L-Phenylalanine + 0.563 L-Lysine + 0.189 L-Tyrosine + 0.515 L-Threonine + 0.013 L-Cysteine + 0.616 L-Leucine + 0.162 L-Histidine + 0.507 L-Valine + 0.331 L-Proline + 0.387 L-Isoleucine -> Protein | cytoplasm | - | - | -
Fab protein | 30.6 H2O + 0.336 L-Glutamine + 0.372 L-Glutamate + 39.873 ATP + 0.053 L-Methionine + 1.168 L-Serine + 0.495 L-Alanine + 0.407 L-Aspartate + 0.637 Glycine + 0.248 L-Asparagine + 0.336 L-Arginine + 0.124 L-Tryptophan + 0.389 L-Phenylalanine + 0.513 L-Lysine + 0.283 L-Tyrosine + 0.903 L-Threonine + 0.23 L-Cysteine + 0.726 L-Leucine + 0.177 L-Histidine + 0.867 L-Valine + 0.743 L-Proline + 0.265 L-Isoleucine -> 39.873 H+ + 39.873 Phosphate + 39.873 ADP + fabAA | cytoplasm | - | - | -
Aminoacid compositionmu 0.05 (mmol/g) | 0.619 L-Glutamine + 0.619 L-Glutamate + 0.018 L-Methionine + 0.578 L-Serine + 0.777 L-Alanine + 0.447 L-Aspartate + 0.714 Glycine + 0.447 L-Asparagine + 0.678 L-Arginine + 0.09 L-Tryptophan + 0.307 L-Phenylalanine + 0.596 L-Lysine + 0.235 L-Tyrosine + 0.587 L-Threonine + 0.036 L-Cysteine + 0.66 L-Leucine + 0.208 L-Histidine + 0.515 L-Valine + 0.461 L-Proline + 0.407 L-Isoleucine -> Protein | cytoplasm | - | - | - Closed in the default model.
Aminoacid compositionmu 0.16 (mmol/g) | 0.718 L-Glutamine + 0.718 L-Glutamate + 0.001 L-Methionine + 0.572 L-Serine + 0.927 L-Alanine + 0.413 L-Aspartate + 0.681 Glycine + 0.413 L-Asparagine + 0.681 L-Arginine + 0.091 L-Tryptophan + 0.291 L-Phenylalanine + 0.627 L-Lysine + 0.191 L-Tyrosine + 0.554 L-Threonine + 0.009 L-Cysteine + 0.627 L-Leucine + 0.191 L-Histidine + 0.5 L-Valine + 0.418 L-Proline + 0.4 L-Isoleucine -> Protein | cytoplasm | - | - | - Closed in the default model.
ROL protein | 30.062 H2O + 0.44 L-Glutamine + 0.305 L-Glutamate + 39.172 ATP + 0.034 L-Methionine + 0.813 L-Serine + 0.508 L-Alanine + 0.44 L-Aspartate + 0.711 Glycine + 0.373 L-Asparagine + 0.305 L-Arginine + 0.102 L-Tryptophan + 0.508 L-Phenylalanine + 0.508 L-Lysine + 0.406 L-Tyrosine + 0.745 L-Threonine + 0.203 L-Cysteine + 0.576 L-Leucine + 0.203 L-Histidine + 0.88 L-Valine + 0.508 L-Proline + 0.542 L-Isoleucine -> 39.172 H+ + 39.172 Phosphate + 39.172 ADP + rolAA | cytoplasm | - | - | - Closed in the default model.
Aminoacid composition (mmol/g) - Glycerol | 0.7272 L-Glutamine + 0.7272 L-Glutamate + 0.0749 L-Methionine + 0.6103 L-Serine + 0.8071 L-Alanine + 0.4495 L-Aspartate + 0.5811 Glycine + 0.4495 L-Asparagine + 0.4967 L-Arginine + 0.097 L-Tryptophan + 0.2932 L-Phenylalanine + 0.6166 L-Lysine + 0.2054 L-Tyrosine + 0.6189 L-Threonine + 0.032 L-Cysteine + 0.6606 L-Leucine + 0.1909 L-Histidine + 0.5404 L-Valine + 0.4063 L-Proline + 0.4094 L-Isoleucine -> Protein | cytoplasm | - | - | - Closed in the default model.
Aminoacid composition (mmol/g) - Methanol | 0.6083 L-Glutamine + 0.6083 L-Glutamate + 0.0892 L-Methionine + 0.5668 L-Serine + 0.7674 L-Alanine + 0.5356 L-Aspartate + 0.6344 Glycine + 0.5356 L-Asparagine + 0.5053 L-Arginine + 0.081 L-Tryptophan + 0.3099 L-Phenylalanine + 0.6194 L-Lysine + 0.2376 L-Tyrosine + 0.5692 L-Threonine + 0.0357 L-Cysteine + 0.6906 L-Leucine + 0.2242 L-Histidine + 0.5356 L-Valine + 0.4001 L-Proline + 0.4333 L-Isoleucine -> Protein | cytoplasm | - | - | - Closed in the default model.
O-Phospho-4-hydroxy-L-threonine:2-oxoglutarate aminotransferase | L-Glutamate + 2-Oxo-3-hydroxy-4-phosphobutanoate -> 2-Oxoglutarate + O-Phospho-4-hydroxy-L-threonine | cytoplasm | - | PAS_chr3_0566 | -
O-Phospho-4-hydroxy-L-threonine:2-oxoglutarate aminotransferase | 2-Oxoglutarate + O-Phospho-4-hydroxy-L-threonine -> L-Glutamate + 2-Oxo-3-hydroxy-4-phosphobutanoate | cytoplasm | - | PAS_chr3_0566 | -
tryptophan transaminase | L-Glutamate + Indolepyruvate -> 2-Oxoglutarate + L-Tryptophan | cytoplasm | - | PAS_chr1-4_0608 | -
tryptophan transaminase | 2-Oxoglutarate + L-Tryptophan -> L-Glutamate + Indolepyruvate | cytoplasm | - | PAS_chr1-4_0608 | -
tryptophan transaminase | L-Glutamate + Indolepyruvate -> 2-Oxoglutarate + L-Tryptophan | cytoplasm | - | PAS_chr4_0147 | -
tryptophan transaminase | 2-Oxoglutarate + L-Tryptophan -> L-Glutamate + Indolepyruvate | cytoplasm | - | PAS_chr4_0147 | -
2-aminoadipate transaminase | L-Glutamate + 2-Oxoadipate -> 2-Oxoglutarate + L-2-Aminoadipate | cytoplasm | - | PAS_chr1-4_0608 | -
L-aminoadipate-semialdehyde dehydrogenase (NADH) | H+ + ATP + NADH + L-2-Aminoadipate -> Diphosphate + NAD+ + AMP + L-2-Aminoadipate 6-semialdehyde | cytoplasm | - | PAS_chr1-4_0153 | -
L-aminoadipate-semialdehyde dehydrogenase (NADH) | H2O + NAD+ + L-2-Aminoadipate 6-semialdehyde -> 2 H+ + NADH + L-2-Aminoadipate | cytoplasm | - | PAS_chr1-4_0153 | -
L-aminoadipate-semialdehyde dehydrogenase (NADPH) | H+ + ATP + NADPH + L-2-Aminoadipate -> Diphosphate + AMP + NADP + L-2-Aminoadipate 6-semialdehyde | cytoplasm | - | PAS_chr1-4_0153 | -
saccharopine dehydrogenase (NADP, L-glutamate forming) | H+ + L-Glutamate + NADPH + L-2-Aminoadipate 6-semialdehyde -> H2O + NADP + L-Saccharopine | cytoplasm | - | PAS_chr3_0528 | -
saccharopine dehydrogenase (NADP, L-glutamate forming) | H2O + NADP + L-Saccharopine -> H+ + L-Glutamate + NADPH + L-2-Aminoadipate 6-semialdehyde | cytoplasm | - | PAS_chr3_0528 | -
L-alanine transaminase | L-Glutamate + Pyruvate -> 2-Oxoglutarate + L-Alanine | cytoplasm | - | PAS_chr3_0482 | -
3-sulfino-alanine transaminase (irreversible) | 2-Oxoglutarate + 3-Sulfino-L-alanine -> L-Glutamate + 3-Sulfinylpyruvate | cytoplasm | - | PAS_chr1-1_0200 | -
aspartate transaminase | L-Glutamate + Oxaloacetate -> 2-Oxoglutarate + L-Aspartate | cytoplasm | - | PAS_chr4_0974 | -
3-sulfino-alanine transaminase (irreversible) | 2-Oxoglutarate + 3-Sulfino-L-alanine -> L-Glutamate + 3-Sulfinylpyruvate | cytoplasm | - | PAS_chr4_0974 | -
dihydrofolate synthase | L-Glutamate + ATP + Dihydropteroate -> H+ + Phosphate + ADP + 7,8-Dihydrofolate | cytoplasm | - | PAS_chr1-4_0009 | -
dihydrofolate reductase (irreversible) | H+ + NADPH + 7,8-Dihydrofolate -> NADP + Tetrahydrofolate | cytoplasm | - | PAS_chr1-4_0697 | -
formate-tetrahydrofolate ligase | ATP + Formate + Tetrahydrofolate -> Phosphate + ADP + 10-Formyltetrahydrofolate | cytoplasm | - | PAS_chr1-4_0632 | -
phosphoribosylglycinamide formyltransferase, irreversible | 10-Formyltetrahydrofolate + N1-(5-Phospho-D-ribosyl)glycinamide -> H+ + Tetrahydrofolate + N2-Formyl-N1-(5-phospho-D-ribosyl)glycinamide | cytoplasm | - | PAS_chr2-1_0121 | -
phosphoribosylformylglycinamidine synthase | H2O + L-Glutamine + ATP + N2-Formyl-N1-(5-phospho-D-ribosyl)glycinamide -> H+ + Phosphate + L-Glutamate + ADP + 2-(Formamido)-N1-(5-phospho-D-ribosyl)acetamidine | cytoplasm | - | PAS_chr1-4_0551 | -
phosphoribosylaminoimidazole synthase | ATP + 2-(Formamido)-N1-(5-phospho-D-ribosyl)acetamidine -> Phosphate + ADP + 5-amino-1-(5-phospho-D-ribosyl)imidazole | cytoplasm | - | PAS_chr2-1_0121 | -
phosphoribosylaminoimidazole carboxylase | CO2 + 5-amino-1-(5-phospho-D-ribosyl)imidazole -> H+ + 5-amino-1-(5-phospho-D-ribosyl)imidazole-4-carboxylate | cytoplasm | - | PAS_chr3_0085 | -
phosphoribosylaminoimidazole carboxylase | H+ + 5-amino-1-(5-phospho-D-ribosyl)imidazole-4-carboxylate -> CO2 + 5-amino-1-(5-phospho-D-ribosyl)imidazole | cytoplasm | - | PAS_chr3_0085 | -
phosphoribosylaminoimidazolesuccinocarboxamide synthase | ATP + L-Aspartate + 5-amino-1-(5-phospho-D-ribosyl)imidazole-4-carboxylate -> 2 H+ + Phosphate + ADP + (S)-2-[5-Amino-1-(5-phospho-D-ribosyl)imidazole-4-carboxamido]succinate | cytoplasm | - | PAS_chr1-4_0450 | -
adenylosuccinate lyase | (S)-2-[5-Amino-1-(5-phospho-D-ribosyl)imidazole-4-carboxamido]succinate -> Fumarate + 5-Amino-1-(5-Phospho-D-ribosyl)imidazole-4-carboxamide | cytoplasm | - | PAS_chr2-2_0329 | -
adenylosuccinate lyase | Fumarate + 5-Amino-1-(5-Phospho-D-ribosyl)imidazole-4-carboxamide -> (S)-2-[5-Amino-1-(5-phospho-D-ribosyl)imidazole-4-carboxamido]succinate | cytoplasm | - | PAS_chr2-2_0329 | -
phosphoribosylaminoimidazolesuccinocarboxamide synthase | 2 H+ + Phosphate + ADP + (S)-2-[5-Amino-1-(5-phospho-D-ribosyl)imidazole-4-carboxamido]succinate -> ATP + L-Aspartate + 5-amino-1-(5-phospho-D-ribosyl)imidazole-4-carboxylate | cytoplasm | - | PAS_chr1-4_0450 | -
L-aspartate oxidase | H2O + Oxygen + L-Aspartate -> Ammonium + H2O2 + Oxaloacetate | cytoplasm | - | PAS_chr3_0406 | -
malate dehydrogenase | H+ + NADH + Oxaloacetate -> NAD+ + L-Malate | cytoplasm | - | PAS_chr4_0815 | -
malic enzyme (NAD) | NAD+ + L-Malate -> CO2 + NADH + Pyruvate | cytoplasm | - | PAS_chr3_0181 | -
D-citramalate synthase | H2O + Pyruvate + Acetyl-CoA -> H+ + CoA + (R)-2-Methylmalate | cytoplasm | - | - | - Closed in the default model.
(R)-2-Methylmalate hydro-lyase | (R)-2-Methylmalate -> H2O + Citraconate | cytoplasm | - | - | -
3-isopropylmalate/(R)-2-methylmalate dehydratase | H2O + Citraconate -> D-erythro-3-Methylmalate | cytoplasm | - | - | -
(2R,3S)-3-methylmalate:NAD+ oxidoreductase | NAD+ + D-erythro-3-Methylmalate -> CO2 + NADH + 2-Oxobutanoate | cytoplasm | - | PAS_chr3_0039 | -
L-phenylalanine:pyruvate aminotransferase | Pyruvate + L-Phenylalanine -> L-Alanine + Phenylpyruvate | cytoplasm | - | PAS_chr4_0147 | -
L-phenylalanine:pyruvate aminotransferase | L-Alanine + Phenylpyruvate -> Pyruvate + L-Phenylalanine | cytoplasm | - | PAS_chr4_0147 | -
L-phenylalanine:pyruvate aminotransferase | Pyruvate + L-Phenylalanine -> L-Alanine + Phenylpyruvate | cytoplasm | - | PAS_chr1-1_0200 | -
L-phenylalanine:pyruvate aminotransferase | L-Alanine + Phenylpyruvate -> Pyruvate + L-Phenylalanine | cytoplasm | - | PAS_chr1-1_0200 | -
L-phenylalanine:pyruvate aminotransferase | Pyruvate + L-Phenylalanine -> L-Alanine + Phenylpyruvate | cytoplasm | - | PAS_chr1-4_0608 | -
L-phenylalanine:pyruvate aminotransferase | L-Alanine + Phenylpyruvate -> Pyruvate + L-Phenylalanine | cytoplasm | - | PAS_chr1-4_0608 | -
L-phenylalanine:pyruvate aminotransferase | Pyruvate + L-Phenylalanine -> L-Alanine + Phenylpyruvate | cytoplasm | - | PAS_chr2-1_0684 | -
L-phenylalanine:pyruvate aminotransferase | L-Alanine + Phenylpyruvate -> Pyruvate + L-Phenylalanine | cytoplasm | - | PAS_chr2-1_0684 | -
L-phenylalanine:pyruvate aminotransferase | Pyruvate + L-Phenylalanine -> L-Alanine + Phenylpyruvate | cytoplasm | - | PAS_chr4_0974 | -
L-phenylalanine:pyruvate aminotransferase | L-Alanine + Phenylpyruvate -> Pyruvate + L-Phenylalanine | cytoplasm | - | PAS_chr4_0974 | -
phenylalanine transaminase | 2-Oxoglutarate + L-Phenylalanine -> L-Glutamate + Phenylpyruvate | cytoplasm | - | PAS_chr1-4_0608 | -
dihydrofolate synthase | L-Glutamate + ATP + Dihydropteroate -> H+ + Phosphate + ADP + 7,8-Dihydrofolate | cytoplasm | - | PAS_chr4_0196 | -
glutamine synthetase | Ammonium + L-Glutamate + ATP -> H+ + Phosphate + L-Glutamine + ADP | cytoplasm | - | PAS_chr4_0785 | -
pyridoxal 5'-phosphate synthase (glutamine hydrolysing) | L-Glutamine + Glyceraldehyde 3-phosphate + D-Ribulose 5-phosphate -> 3 H2O + H+ + Phosphate + L-Glutamate + Pyridoxal 5'-phosphate | cytoplasm | - | PAS_chr1-4_0392 | -
glutamate 5-kinase | L-Glutamate + ATP -> ADP + L-Glutamate 5-phosphate | cytoplasm | - | PAS_chr3_0294 | -
glutamate-5-semialdehyde dehydrogenase | H+ + NADH + L-Glutamate 5-phosphate -> Phosphate + NAD+ + L-Glutamate 5-semialdehyde | cytoplasm | - | PAS_chr4_0665 | -
L-glutamate 5-semialdehyde dehydratase, reversible | L-Glutamate 5-semialdehyde <-> H2O + H+ + 1-Pyrroline-5-carboxylate | cytoplasm | - | - | -
pyrroline-5-carboxylate reductase | 2 H+ + NADPH + 1-Pyrroline-5-carboxylate -> NADP + L-Proline | cytoplasm | - | PAS_chr4_0398 | -
Prolyl-tRNA synthetase | ATP + L-Proline + tRNA(Pro) -> Diphosphate + AMP + L-Prolyl-tRNA(Pro) | cytoplasm | - | PAS_chr2-2_0209 | -
r_AT250_GQ_6803479_peptide_translation | 946 H2O + 473 ATP + 473 GTP + 3 L-Tyrosyl-tRNA(Tyr) + 22 L-Alanyl-tRNA(Ala) + 5 L-Arginyl-tRNA(Arg) + 5 L-Asparaginyl-tRNA(Asn) + 4 L-Cysteinyl-tRNA(Cys) + 7 L-Glutaminyl-tRNA(Gln) + 21 Glycyl-tRNA(Gly) + 7 L-Histidyl-tRNA(His) + 12 L-Isoleucyl-tRNA(Ile) + 19 L-Leucyl-tRNA(Leu) + 20 L-Lysine-tRNA (Lys) + 12 L-Methionyl-tRNA (Met) + 11 L-Phenylalanyl-tRNA(Phe) + 14 L-Prolyl-tRNA(Pro) + 10 L-Seryl-tRNA(Ser) + 10 L-Threonyl-tRNA(Thr) + 2 L-Tryptophanyl-tRNA(Trp) + 22 L-Valyl-tRNA(Val) + 19 L-Aspartyl-tRNA(Asp) + 11 L-Glutamyl-tRNA(Glu) -> 946 H+ + 946 Phosphate + 473 ADP + 473 GDP + 3 tRNA(Tyr) + 22 tRNA(Ala) + 5 tRNA(Arg) + 5 tRNA(Asn) + 4 tRNA(Cys) + 7 tRNA(Gln) + 21 tRNA(Gly) + 7 tRNA(His) + 12 tRNA(Ile) + 19 tRNA(Leu) + 20 tRNA(Lys) + 12 tRNA(Met) + 11 tRNA(Phe) + 14 tRNA(Pro) + 10 tRNA(Ser) + 10 tRNA(Thr) + 2 tRNA(Trp) + 22 tRNA(Val) + 19 tRNA(Asp) + 11 tRNA (Glu) + AT250_GQ_6803479_peptide | cytoplasm | - | - | -
AT250_GQ_6803479 folding into c | AT250_GQ_6803479_peptide -> AT250_GQ_6803479_folding | cytoplasm | - | - | -
RPE_no_1_fwd_complex_formation | AT250_GQ_6803479_folding -> RPE_no_1_fwd_complex | cytoplasm | - | - | -
RPE_no_1_rvs_complex_formation | AT250_GQ_6803479_folding -> RPE_no_1_rvs_complex | cytoplasm | - | - | -
AT250_GQ_6803479 Misfolding | AT250_GQ_6803479_folding -> AT250_GQ_6803479_misfolding | cytoplasm | - | - | -
AT250_GQ_6803479 Misfolding | AT250_GQ_6803479_misfolding -> AT250_GQ_6803479_subunit | cytoplasm | - | - | -
r_AT250_GQ_6803479_subunit_degradation | 305 H2O + 305 ATP + AT250_GQ_6803479_subunit -> 305 H+ + 305 Phosphate + 7 L-Glutamine + 11 L-Glutamate + 305 ADP + 12 L-Methionine + 10 L-Serine + 22 L-Alanine + 19 L-Aspartate + 21 Glycine + 5 L-Asparagine + 5 L-Arginine + 2 L-Tryptophan + 11 L-Phenylalanine + 20 L-Lysine + 3 L-Tyrosine + 10 L-Threonine + 4 L-Cysteine + 19 L-Leucine + 7 L-Histidine + 22 L-Valine + 14 L-Proline + 12 L-Isoleucine | cytoplasm | - | - | -
L-tyrosine:pyruvate aminotransferase | L-Alanine + 3-(4-Hydroxyphenyl)pyruvate -> Pyruvate + L-Tyrosine | cytoplasm | - | PAS_chr4_0147 | -
L-tyrosine:pyruvate aminotransferase | Pyruvate + L-Tyrosine -> L-Alanine + 3-(4-Hydroxyphenyl)pyruvate | cytoplasm | - | PAS_chr4_0147 | -
L-tyrosine:pyruvate aminotransferase | L-Alanine + 3-(4-Hydroxyphenyl)pyruvate -> Pyruvate + L-Tyrosine | cytoplasm | - | PAS_chr1-1_0200 | -
L-tyrosine:pyruvate aminotransferase | Pyruvate + L-Tyrosine -> L-Alanine + 3-(4-Hydroxyphenyl)pyruvate | cytoplasm | - | PAS_chr1-1_0200 | -
L-tyrosine:pyruvate aminotransferase | L-Alanine + 3-(4-Hydroxyphenyl)pyruvate -> Pyruvate + L-Tyrosine | cytoplasm | - | PAS_chr1-4_0608 | -
L-tyrosine:pyruvate aminotransferase | Pyruvate + L-Tyrosine -> L-Alanine + 3-(4-Hydroxyphenyl)pyruvate | cytoplasm | - | PAS_chr1-4_0608 | -
L-tyrosine:pyruvate aminotransferase | L-Alanine + 3-(4-Hydroxyphenyl)pyruvate -> Pyruvate + L-Tyrosine | cytoplasm | - | PAS_chr2-1_0684 | -
L-tyrosine:pyruvate aminotransferase | Pyruvate + L-Tyrosine -> L-Alanine + 3-(4-Hydroxyphenyl)pyruvate | cytoplasm | - | PAS_chr2-1_0684 | -
L-tyrosine:pyruvate aminotransferase | L-Alanine + 3-(4-Hydroxyphenyl)pyruvate -> Pyruvate + L-Tyrosine | cytoplasm | - | PAS_chr4_0974 | -
L-tyrosine:pyruvate aminotransferase | Pyruvate + L-Tyrosine -> L-Alanine + 3-(4-Hydroxyphenyl)pyruvate | cytoplasm | - | PAS_chr4_0974 | -
4-Hydroxyphenylpyruvate:oxygen oxidoreductase | Oxygen + 3-(4-Hydroxyphenyl)pyruvate -> CO2 + Homogentisate | cytoplasm | - | PAS_chr4_0335 | -
tyrosine transaminase, irreversible | L-Glutamate + 3-(4-Hydroxyphenyl)pyruvate -> 2-Oxoglutarate + L-Tyrosine | cytoplasm | - | PAS_chr1-4_0608 | -
beta-alanine:2-oxoglutarate aminotransferase | 2-Oxoglutarate + beta-Alanine -> L-Glutamate + 3-Oxopropanoate | cytoplasm | - | PAS_chr2-1_0107 | -
gamma-glutamylcysteine synthetase | L-Glutamate + ATP + L-Cysteine -> H+ + Phosphate + ADP + gamma-L-Glutamyl-L-cysteine | cytoplasm | - | PAS_chr1-1_0184 | -
gamma-glutamylcyclotransferase | gamma-L-Glutamyl-L-cysteine <-> 5-Oxoproline + L-Cysteine | cytoplasm | - | - | -
5-Oxoproline amidohydrolase (ATP-hydrolysing) (ir) | 2 H2O + ATP + 5-Oxoproline -> H+ + Phosphate + L-Glutamate + ADP | cytoplasm | - | PAS_chr2-2_0423 | -
Glutamate Decarboxylase | H+ + L-Glutamate -> CO2 + 4-Aminobutanoate | cytoplasm | - | PAS_chr3_0965 | -
4-aminobutyrate transaminase | 2-Oxoglutarate + 4-Aminobutanoate -> L-Glutamate + Succinate semialdehyde | cytoplasm | - | PAS_chr4_0677 | -
Glutamate Decarboxylase | H+ + L-Glutamate -> CO2 + 4-Aminobutanoate | cytoplasm | - | PAS_chr2-1_0343 | -
4-aminobutyrate transaminase | 2-Oxoglutarate + 4-Aminobutanoate -> L-Glutamate + Succinate semialdehyde | cytoplasm | - | PAS_chr2-1_0107 | -
glutamate dehydrogenase (NAD) | H2O + L-Glutamate + NAD+ -> H+ + Ammonium + 2-Oxoglutarate + NADH | cytoplasm | - | PAS_chr2-1_0311 | -
beta-alanine:2-oxoglutarate aminotransferase | 2-Oxoglutarate + beta-Alanine -> L-Glutamate + 3-Oxopropanoate | cytoplasm | - | PAS_chr4_0677 | -
Glutamyl-tRNA synthetase | L-Glutamate + ATP + tRNA (Glu) -> Diphosphate + AMP + L-Glutamyl-tRNA(Glu) | cytoplasm | - | PAS_chr1-4_0598 | -
r_AT250_GQ_6803809_peptide_translation | 1258 H2O + 629 ATP + 629 GTP + 6 L-Tyrosyl-tRNA(Tyr) + 31 L-Alanyl-tRNA(Ala) + 11 L-Arginyl-tRNA(Arg) + 11 L-Asparaginyl-tRNA(Asn) + 4 L-Cysteinyl-tRNA(Cys) + 5 L-Glutaminyl-tRNA(Gln) + 21 Glycyl-tRNA(Gly) + 13 L-Histidyl-tRNA(His) + 19 L-Isoleucyl-tRNA(Ile) + 27 L-Leucyl-tRNA(Leu) + 17 L-Lysine-tRNA (Lys) + 7 L-Methionyl-tRNA (Met) + 17 L-Phenylalanyl-tRNA(Phe) + 18 L-Prolyl-tRNA(Pro) + 25 L-Seryl-tRNA(Ser) + 23 L-Threonyl-tRNA(Thr) + 3 L-Tryptophanyl-tRNA(Trp) + 22 L-Valyl-tRNA(Val) + 15 L-Aspartyl-tRNA(Asp) + 19 L-Glutamyl-tRNA(Glu) -> 1258 H+ + 1258 Phosphate + 629 ADP + 629 GDP + 6 tRNA(Tyr) + 31 tRNA(Ala) + 11 tRNA(Arg) + 11 tRNA(Asn) + 4 tRNA(Cys) + 5 tRNA(Gln) + 21 tRNA(Gly) + 13 tRNA(His) + 19 tRNA(Ile) + 27 tRNA(Leu) + 17 tRNA(Lys) + 7 tRNA(Met) + 17 tRNA(Phe) + 18 tRNA(Pro) + 25 tRNA(Ser) + 23 tRNA(Thr) + 3 tRNA(Trp) + 22 tRNA(Val) + 15 tRNA(Asp) + 19 tRNA (Glu) + AT250_GQ_6803809_peptide | cytoplasm | - | - | -
AT250_GQ_6803809 folding into c | AT250_GQ_6803809_peptide -> AT250_GQ_6803809_folding | cytoplasm | - | - | -
MTAP_no_1_fwd_complex_formation | AT250_GQ_6803809_folding -> MTAP_no_1_fwd_complex | cytoplasm | - | - | -
AT250_GQ_6803809 Misfolding | AT250_GQ_6803809_folding -> AT250_GQ_6803809_misfolding | cytoplasm | - | - | -
AT250_GQ_6803809 Misfolding | AT250_GQ_6803809_misfolding -> AT250_GQ_6803809_subunit | cytoplasm | - | - | -
r_AT250_GQ_6803809_subunit_degradation | 406 H2O + 406 ATP + AT250_GQ_6803809_subunit -> 406 H+ + 406 Phosphate + 5 L-Glutamine + 19 L-Glutamate + 406 ADP + 7 L-Methionine + 25 L-Serine + 31 L-Alanine + 15 L-Aspartate + 21 Glycine + 11 L-Asparagine + 11 L-Arginine + 3 L-Tryptophan + 17 L-Phenylalanine + 17 L-Lysine + 6 L-Tyrosine + 23 L-Threonine + 4 L-Cysteine + 27 L-Leucine + 13 L-Histidine + 22 L-Valine + 18 L-Proline + 19 L-Isoleucine | cytoplasm | - | - | -
g-glutamyltransferase | Reduced glutathione + L-Alanine -> Cys-Gly + 5-L-Glutamyl-L-alanine | cytoplasm | - | PAS_chr3_0561 | -
alanyl aminopeptidase (cys-gly) | H2O + Cys-Gly -> Glycine + L-Cysteine | cytoplasm | - | PAS_chr3_0388 | -
phosphopantothenate-cysteine ligase | CTP + L-Cysteine + D-4'-Phosphopantothenate -> Diphosphate + H+ + CMP + N-((R)-4-Phosphopantothenoyl)-L-cysteine | cytoplasm | - | PAS_chr2-2_0204 | -
phosphopantothenoylcysteine decarboxylase | H+ + N-((R)-4-Phosphopantothenoyl)-L-cysteine -> CO2 + Pantetheine 4'-phosphate | cytoplasm | - | PAS_chr2-1_0871 | -
pantetheine-phosphate adenylyltransferase | H+ + ATP + Pantetheine 4'-phosphate -> Diphosphate + Dephospho-CoA | cytoplasm | - | PAS_chr4_0023 | -
dephospho-CoA kinase | ATP + Dephospho-CoA -> H+ + ADP + CoA | cytoplasm | - | PAS_chr4_0477 | -
phosphopantothenoylcysteine decarboxylase | H+ + N-((R)-4-Phosphopantothenoyl)-L-cysteine -> CO2 + Pantetheine 4'-phosphate | cytoplasm | - | PAS_chr3_1031 | -
thiazole phosphate synthesis (xylulose 5-phosphate), yeast-specific | H+ + Glycine + L-Cysteine + O-Acetyl-L-homoserine + D-Xylulose 5-phosphate -> 3 H2O + CO2 + Ammonium + Pyruvate + Acetate + 4-Aminobutanoate + 4-Methyl-5-(2-phosphoethyl)-thiazole | cytoplasm | - | PAS_chr3_0648 | -
thiamine-phosphate diphosphorylase | H+ + 4-Methyl-5-(2-phosphoethyl)-thiazole + 2-Methyl-4-amino-5-hydroxymethylpyrimidine diphosphate -> Diphosphate + Thiamin monophosphate | cytoplasm | - | PAS_chr4_0065 | -
thiamine-phosphate kinase | ATP + Thiamin monophosphate <-> ADP + Thiamine diphosphate | cytoplasm | - | - | -
thiamine-diphosphate kinase | ATP + Thiamine diphosphate -> ADP + Thiamin triphosphate | cytoplasm | - | PAS_chr3_0052 | -
thiamine-phosphate diphosphorylase | H+ + 4-Methyl-5-(2-phosphoethyl)-thiazole + 2-Methyl-4-amino-5-hydroxymethylpyrimidine diphosphate -> Diphosphate + Thiamin monophosphate | cytoplasm | - | PAS_chr3_0843 | -
Transferases | Acetate + Indole -> 2 H+ + Indole-3-acetate | cytoplasm | - | - | - Closed in the default model.
acetyl-CoA synthetase | ATP + CoA + Acetate -> Diphosphate + AMP + Acetyl-CoA | cytoplasm | - | PAS_chr3_0403 | -
Acetyl-CoA:alcohol O-acetyltransferase | Acetyl-CoA + Ethanol -> CoA + ethylacetate | cytoplasm | - | - | -
Ethyl acetate-hydrolyzing esterase | H2O + ethylacetate -> H+ + Acetate + Ethanol | cytoplasm | - | PAS_chr4_0922 | -
acetyl-CoA synthetase | ATP + CoA + Acetate -> Diphosphate + AMP + Acetyl-CoA | cytoplasm | - | PAS_chr2-1_0767 | -
Alcohol Acetyltransferase (2-methylbutanol) | Acetyl-CoA + 2-methyl-1-butanol -> CoA + 2-methylbutyl acetate | cytoplasm | - | - | -
Alcohol Acetyltransferase (Phenylethanol alcohol) | Acetyl-CoA + 2-Phenylethanol -> CoA + Phenethyl acetate | cytoplasm | - | - | -
Isoamyl acetate-hydrolyzing esterase | Acetyl-CoA + Isoamyl alcohol -> CoA + Isoamyl acetate | cytoplasm | - | - | -
Isoamyl acetate-hydrolyzing esterase | H2O + Isoamyl acetate -> H+ + Acetate + Isoamyl alcohol | cytoplasm | - | PAS_chr4_0922 | -
Isobutyl acetate-hydrolyzing esterase | Acetyl-CoA + Isobutyl alcohol -> CoA + isobutyl acetate | cytoplasm | - | - | -
Isobutyl acetate-hydrolyzing esterase | H2O + isobutyl acetate -> H+ + Acetate + Isobutyl alcohol | cytoplasm | - | PAS_chr4_0922 | -
Peptide alpha-N-acetyltransferase | Acetyl-CoA + Peptide -> CoA + Nalpha-Acetylpeptide | cytoplasm | - | PAS_chr2-2_0278 | -
Peptide alpha-N-acetyltransferase | Acetyl-CoA + Peptide -> CoA + Nalpha-Acetylpeptide | cytoplasm | - | PAS_chr1-1_0373 | -
acetyl-CoA hydrolase | H2O + Acetyl-CoA -> H+ + CoA + Acetate | cytoplasm | - | PAS_chr3_0253 | -
acetyl-CoA C-acetyltransferase | 2 Acetyl-CoA -> CoA + Acetoacetyl-CoA | cytoplasm | - | PAS_chr1-4_0304 | -
Hydroxymethylglutaryl CoA synthase | H2O + Acetyl-CoA + Acetoacetyl-CoA -> H+ + CoA + Hydroxymethylglutaryl-CoA | cytoplasm | - | PAS_chr2-1_0191 | -
Hydroxymethylglutaryl CoA reductase | 2 H+ + 2 NADPH + Hydroxymethylglutaryl-CoA -> 2 NADP + CoA + (R)-Mevalonate | cytoplasm | - | PAS_chr2-2_0230 | -
mevalonate kinase (ctp) | CTP + (R)-Mevalonate -> H+ + CDP + (R)-5-Phosphomevalonate | cytoplasm | - | PAS_chr1-3_0187 | -
phosphomevalonate kinase | ATP + (R)-5-Phosphomevalonate -> ADP + (R)-5-Diphosphomevalonate | cytoplasm | - | PAS_chr2-2_0318 | -
diphosphomevalonate decarboxylase | ATP + (R)-5-Diphosphomevalonate -> Phosphate + CO2 + ADP + Isopentenyl diphosphate | cytoplasm | - | PAS_chr1-4_0003 | -
Farnesyl diphosphate:Isopentenyl diphosphate farnesyl cistransferase | 13 Isopentenyl diphosphate + Farnesyl diphosphate -> 13 Diphosphate + Dehydrodolichol diphosphate | cytoplasm | - | PAS_chr4_0818 | -
Dehydrodolichol-PP phosphatase | H2O + Dehydrodolichol diphosphate -> Diphosphate + Dehydrodolichol | cytoplasm | - | PAS_chr3_0198 | -
Dehydrodolichol saturase | H+ + NADPH + Dehydrodolichol -> NADP + Dolichol | cytoplasm | - | PAS_chr1-4_0673 | -
Dehydrodolichol saturase | NADP + Dolichol -> H+ + NADPH + Dehydrodolichol | cytoplasm | - | PAS_chr1-4_0673 | -
Dolichol kinase | CTP + Dolichol -> H+ + CDP + Dolichyl phosphate | cytoplasm | - | PAS_chr2-1_0498 | -
nucleoside-diphosphatase (CDP) | H2O + CDP -> H+ + Phosphate + CMP | cytoplasm | - | PAS_chr1-1_0063 | -
cytidylate kinase (CMP) | ADP + CDP -> ATP + CMP | cytoplasm | - | PAS_chr2-1_0543 | -
nucleoside-diphosphate kinase (ATP:CDP) | ATP + CDP -> ADP + CTP | cytoplasm | - | PAS_chr2-2_0059 | -
nucleoside-triphosphatase (CTP) | H2O + CTP -> H+ + Phosphate + CDP | cytoplasm | - | PAS_chr1-1_0063 | -
ribonucleoside-diphosphate reductase (CDP) | CDP + Reduced thioredoxin -> H2O + dCDP + Oxidized thioredoxin | cytoplasm | - | PAS_chr4_0284 | -
cytidylate kinase (dCMP) | ADP + dCDP -> ATP + dCMP | cytoplasm | - | PAS_chr2-1_0543 | -
FAB DNA mmol/g | 7.819 H2O + 11.077 ATP + 0.763 dAMP + 0.668 dTMP + 1.007 dCMP + 0.819 dGMP -> 11.077 H+ + 11.077 Phosphate + 11.077 ADP + fabDNA | cytoplasm | - | - | -
ROL DNA mmol/g | 7.838 H2O + 11.104 ATP + 0.754 dAMP + 1.028 dTMP + 0.851 dCMP + 0.633 dGMP -> 11.104 H+ + 11.104 Phosphate + 11.104 ADP + rolDNA | cytoplasm | - | - | - Closed in the default model.
DNA composition (mmol/g) - polymerization | 0.9565 dAMP + 0.9565 dTMP + 0.6674 dCMP + 0.6674 dGMP -> DNA | cytoplasm | - | PAS_chr3_0765 and PAS_chr3_0703 and PAS_chr2-1_0868 and PAS_chr2-1_0163 and PAS_chr2-1_0100 and PAS_chr2-1_0697 and PAS_chr2-2_0349 and PAS_chr1-4_0703 and PAS_chr4_0229 and PAS_chr1-3_0083 | -
DNA composition (mmol/g) - polymerization | 0.9565 dAMP + 0.9565 dTMP + 0.6674 dCMP + 0.6674 dGMP -> DNA | cytoplasm | - | PAS_chr2-1_0395 | -
DNA composition (mmol/g) - polymerization | 0.9565 dAMP + 0.9565 dTMP + 0.6674 dCMP + 0.6674 dGMP -> DNA | cytoplasm | - | PAS_chr2-1_0500 | -
DNA composition (mmol/g) - polymerization | 0.9565 dAMP + 0.9565 dTMP + 0.6674 dCMP + 0.6674 dGMP -> DNA | cytoplasm | - | PAS_chr4_0323 | -
cytidylate kinase (dCMP) | ATP + dCMP -> ADP + dCDP | cytoplasm | - | PAS_chr2-1_0543 | -
nucleoside-diphosphate kinase (ATP:dCDP) | ATP + dCDP -> ADP + dCTP | cytoplasm | - | PAS_chr2-2_0059 | -
dCTP deaminase | H2O + H+ + dCTP -> Ammonium + dUTP | cytoplasm | - | PAS_chr1-1_0163 | -
dUTP diphosphatase | H2O + dUTP -> Diphosphate + H+ + dUMP | cytoplasm | - | PAS_chr3_1255 | -
dCMP deaminase | Ammonium + dUMP -> H2O + H+ + dCMP | cytoplasm | - | PAS_chr1-1_0163 | -
dCMP deaminase | H2O + H+ + dCMP -> Ammonium + dUMP | cytoplasm | - | PAS_chr1-1_0163 | -
thymidylate synthase | 5,10-Methylenetetrahydrofolate + dUMP -> 7,8-Dihydrofolate + dTMP | cytoplasm | - | PAS_chr3_0996 | -
dTMP kinase | ATP + dTMP -> ADP + dTDP | cytoplasm | - | PAS_chr3_0262 | -
nucleoside-diphosphatase (dTDP) | H2O + dTDP -> H+ + Phosphate + dTMP | cytoplasm | - | PAS_chr1-1_0063 | -
dTMP kinase | ADP + dTDP -> ATP + dTMP | cytoplasm | - | PAS_chr3_0262 | -
nucleoside-diphosphate kinase (ATP:dTDP) | ATP + dTDP -> ADP + dTTP | cytoplasm | - | PAS_chr2-2_0059 | -
nucleoside-triphosphatase (dTTP) | H2O + dTTP -> H+ + Phosphate + dTDP | cytoplasm | - | PAS_chr1-1_0063 | -
nucleoside-diphosphate kinase (ATP:dTDP) | ADP + dTTP -> ATP + dTDP | cytoplasm | - | PAS_chr2-2_0059 | -
uridylate kinase (dUMP) | ATP + dUMP -> ADP + dUDP | cytoplasm | - | PAS_chr3_0262 | -
nucleoside-diphosphate kinase (ATP:dUDP) | ATP + dUDP -> ADP + dUTP | cytoplasm | - | PAS_chr2-2_0059 | -
dUTP diphosphatase | H2O + dUTP -> Diphosphate + H+ + dUMP | cytoplasm | - | PAS_chr2-1_0478 | -
uridylate kinase (dUMP) | ATP + dUMP -> ADP + dUDP | cytoplasm | - | PAS_chr2-1_0543 | -
uridylate kinase (dUMP) | ADP + dUDP -> ATP + dUMP | cytoplasm | - | PAS_chr3_0262 | -
uridylate kinase (dUMP) | ADP + dUDP -> ATP + dUMP | cytoplasm | - | PAS_chr2-1_0543 | -
nucleoside-diphosphate kinase (ATP:dUDP) | ADP + dUTP -> ATP + dUDP | cytoplasm | - | PAS_chr2-2_0059 | -
nucleoside-diphosphate kinase (ATP:dCDP) | ADP + dCTP -> ATP + dCDP | cytoplasm | - | PAS_chr2-2_0059 | -
thioredoxin reductase (NADPH) | H+ + NADPH + Oxidized thioredoxin -> NADP + Reduced thioredoxin | cytoplasm | - | PAS_chr2-2_0480 | -
ribonucleoside-triphosphate reductase (ATP) | ATP + Reduced thioredoxin -> H2O + dATP + Oxidized thioredoxin | cytoplasm | - | PAS_chr4_0284 | -
guanylate kinase (GMP:dATP) | GMP + dATP -> GDP + dADP | cytoplasm | - | PAS_chr2-2_0219 | -
guanylate kinase (GMP:dATP) | GDP + dADP -> GMP + dATP | cytoplasm | - | PAS_chr2-2_0219 | -
nucleoside-diphosphate kinase (ATP:dADP) | ADP + dATP -> ATP + dADP | cytoplasm | - | PAS_chr2-2_0059 | -
deoxyadenylate kinase | ADP + dADP -> ATP + dAMP | cytoplasm | - | PAS_chr3_0257 | -
deoxyadenylate kinase | ATP + dAMP -> ADP + dADP | cytoplasm | - | PAS_chr3_0257 | -
nucleoside-diphosphate kinase (ATP:dADP) | ATP + dADP -> ADP + dATP | cytoplasm | - | PAS_chr2-2_0059 | -
guanylate kinase (GMP:ATP) | ATP + GMP -> ADP + GDP | cytoplasm | - | PAS_chr2-2_0219 | -
thioredoxin reductase (NADPH) | H+ + NADPH + Oxidized thioredoxin -> NADP + Reduced thioredoxin | cytoplasm | - | PAS_chr4_0284 | -
ribonucleoside-triphosphate reductase (GTP) | GTP + Reduced thioredoxin -> H2O + dGTP + Oxidized thioredoxin | cytoplasm | - | PAS_chr4_0284 | -